Methylglyoxal Metabolism in an organism or community that the file does not name
Subsystem of SRR9220324.asm1 (Gibbons-Lab/2021_microbiome_course_data), a genome-scale metabolic model of an organism or community that the file does not name. It holds 5 reactions and 6 genes.
The model file names no subsystems; reactions are grouped by the subsystem or pathway that their identifiers have in BiGG, VMH, KEGG or MetaCyc, so a group may be only a fragment of its pathway.

- Aminoacetone + H2O + O2 → Hydrogen peroxide + Methylglyoxal + Ammonium in the cytosol. Aminoacetone:oxygen oxidoreductase(deaminating)(flavin-containing) (EC 1.4.3.21, 1.4.3.4, 1.4.3.6), no gene assigned. Rhea 28186, 28187; KEGG R02529; MetaNetX MNXR95149.
- H+ + Methylglyoxal + Nicotinamide adenine dinucleotide phosphate - reduced → Acetol cytosol + Nicotinamide adenine dinucleotide phosphate in the cytosol. Aldose reductase (methylglyoxal) (EC 1.1.1.-), encoded by k141_219_33 or k141_240_179 or k141_245_284 or k141_263_248. Rhea 27986, 27987; KEGG R02528; MetaNetX MNXR95788.
- H+ + Methylglyoxal + Nicotinamide adenine dinucleotide - reduced → D-Lactaldehyde + Nicotinamide adenine dinucleotide in the cytosol. D-Lactaldehyde:NAD+ 1-oxidoreductase (EC 1.1.1.78, 1.1.1.79), encoded by k141_219_33. Rhea 24528, 24529; KEGG R02527; MetaNetX MNXR101008.
- H+ + D-Lactaldehyde + Nicotinamide adenine dinucleotide - reduced ⇌ (R)-Propane-1,2-diol + Nicotinamide adenine dinucleotide in the cytosol. Lacaldehyde reductase (R-propane-1,2-diol forming) (EC 1.1.1.77), encoded by k141_219_33 or k141_285_3. Rhea 23872, 23873; KEGG R03080; MetaNetX MNXR95713.
- Dihydroxyacetone phosphate → Methylglyoxal + Phosphate in the cytosol. Methylglyoxal synthase (EC 4.2.3.3), encoded by k141_245_428 (can also be spontaneous). Rhea 17937, 17938; KEGG R01016; MetaNetX MNXR101551.

Genes: k141_219_33, k141_240_179, k141_245_284, k141_263_248, k141_285_3, k141_245_428